Roseburia intestinalis L1 82 (maitevs/proyecto_redes): Purine and Pyrimidine Biosynthesis
Organism: Roseburia intestinalis
18 reactions and 29 genes.
The model file names no subsystems; reactions are grouped by the subsystem or pathway that their identifiers have in BiGG, VMH, KEGG or MetaCyc, so a group may be only a fragment of its pathway.

- L-aspartate + GTP + IMP → N6-(1,2-Dicarboxyethyl)-AMP + GDP + 2 H+ + phosphate in the cytosol. Adenylosuccinate Synthase (EC 6.3.4.4), encoded by 536231.5.3539.peg or 536231.5.916.peg.
- N6-(1,2-Dicarboxyethyl)-AMP ⇌ AMP + Fumarate in the cytosol. Adenylsuccinate lyase (EC 4.3.2.2), encoded by 536231.5.peg.2666.
- (S)-2-[5-Amino-1-(5-phospho-D-ribosyl)imidazole-4-carboxamido]succinate ⇌ 5-Amino-1-(5-Phospho-D-ribosyl)imidazole-4-carboxamide + Fumarate in the cytosol. Adenylosuccinate lyase (EC 4.3.2.2), encoded by 536231.5.peg.2666.
- 10-Formyltetrahydrofolate + 5-Amino-1-(5-Phospho-D-ribosyl)imidazole-4-carboxamide ⇌ 5-Formamido-1-(5-phospho-D-ribosyl)imidazole-4-carboxamide + 5,6,7,8-Tetrahydrofolate in the cytosol. Phosphoribosylaminoimidazolecarboxamide Formyltransferase (EC 2.1.2.3), encoded by 536231.5.3058_12.peg.
- H2O + IMP ⇌ 5-Formamido-1-(5-phospho-D-ribosyl)imidazole-4-carboxamide in the cytosol. IMP Cyclohydrolase (EC 2.1.2.3, 3.5.4.10), encoded by 536231.5.3059.peg.
- L-aspartate + Carbamoyl phosphate → N-Carbamoyl-L-aspartate + H+ + phosphate in the cytosol. Aspartate carbamoyltransferase (EC 2.1.3.2), encoded by 536231.5.3582_5.peg.
- (S)-dihydroorotate + H2O ⇌ N-Carbamoyl-L-aspartate + H+ in the cytosol. Dihydroorotase (EC 3.5.2.3), encoded by 536231.5.259_6.peg or 536231.5.672_6.peg.
- ATP-energy + L-glutamine + H2O + UTP → ADP + CTP + L-glutamate + 2 H+ + phosphate in the cytosol. CTP Synthase (Glutamine) (EC 6.3.4.2), encoded by 536231.5.3923_19.peg or 536231.5.3924_19.peg.
- (S)-dihydroorotate + O2 → Hydrogen peroxide + Orotate in the cytosol. (S)-Dihydroorotateoxygen oxidoreductase (EC 1.3.99.11), encoded by 536231.5.peg.670 and 536231.5.peg.671.
- H2O + IMP + NAD+ → H+ + NADH + Xanthosine 5-phosphate in the cytosol. IMP Dehydrogenase (EC 1.1.1.205), encoded by 536231.5.14_19.peg.
- ATP-energy + L-glutamine + H2O + Xanthosine 5-phosphate → AMP + L-glutamate + GMP + 2 H+ + Diphosphate in the cytosol. GMP Synthase (EC 6.3.5.2), encoded by 536231.5.1649_17.peg or 536231.5.3355_17.peg.
- DATP + GMP ⇌ DADP + GDP in the cytosol. Guanylate kinase (GMPdATP) (EC 2.7.4.8), encoded by 536231.5.peg.1190 or 536231.5.peg.826.
- H+ + Orotidine 5-phosphate → CO2 + UMP in the cytosol. Orotidine-5'-Phosphate Decarboxylase (EC 4.1.1.23), encoded by 536231.5.2440_14.peg.
- Alpha-D-ribose 5-phosphate + Uracil ⇌ H2O + Pseudouridine 5-phosphate in the cytosol. Pseudouridylate synthase, encoded by (536231.5.peg.1078 and 536231.5.peg.2646) or (536231.5.peg.2646 and 536231.5.peg.384) or (536231.5.peg.2887 and 536231.5.peg.836 and 536231.5.peg.838).
- L-glutamine + H2O + 5-Phospho-alpha-D-ribose 1-diphosphate → L-glutamate + Diphosphate + 5-Phospho-beta-D-ribosylamine in the cytosol. Glutamine Phosphoribosyldiphosphate Amidotransferase (EC 2.4.2.14), encoded by 536231.5.2667.peg.
- 5-amino-1-(5-phospho-D-ribosyl)imidazole-4-carboxylate + L-aspartate + ATP-energy → (S)-2-[5-Amino-1-(5-phospho-D-ribosyl)imidazole-4-carboxamido]succinate + ADP + H+ + phosphate in the cytosol. Phosphoribosylaminoimidazolesuccinocarboxamide synthase (EC 6.3.2.6), encoded by 536231.5.2668_10.peg.
- H2O + ATP-energy + L-glutamine + N2-Formyl-N1-(5-phospho-D-ribosyl)glycinamide → 2 H+ + ADP + phosphate + L-glutamate + 2-(Formamido)-N1-(5-phospho-D-ribosyl)acetamidine in the cytosol. Phosphoribosylformylglycinamidine Synthase (EC 6.3.5.3), encoded by 536231.5.2679_5_6.peg or 536231.5.2679_5_6.peg.
- ATP-energy + 2-(Formamido)-N1-(5-phospho-D-ribosyl)acetamidine → ADP + phosphate + 5-amino-1-(5-phospho-D-ribosyl)imidazole in the cytosol. Phosphoribosylaminoimidazole synthase (EC 6.3.3.1), encoded by 536231.5.401_8.peg or 536231.5.402_8.peg.